Murein Recycling in an organism or community that the file does not name
Subsystem of iY75_1357 (pascalaldo/bigg_models_data), a genome-scale metabolic model of an organism or community that the file does not name. It holds 38 reactions and 29 genes.
The model file names no subsystems; reactions are grouped by the subsystem or pathway that their identifiers have in BiGG, VMH, KEGG or MetaCyc, so a group may be only a fragment of its pathway.

reaction | equation | compartment | EC | gene rule | PMID
ALAALAD: D-alanine-D-alanine dipeptidase | D-Alanyl-D-alanine + H2O => 2 D-Alanine | cytosol | 3.4.13.22 | Y75_p1464 | -
MDDEP2pp: murein D,D-endopeptidase (murein3px4p) (periplasm) | H2O + two disacharide linked murein units, tripeptide crosslinked tetrapeptide (A2pm->D-ala) (middle of chain) => two linked disacharide tetrapeptide and tripeptide murein units (uncrosslinked, middle of chain) | periplasm | - | Y75_p3102 or Y75_p2294 or Y75_p2096 | -
MLTGY2pp: murein lytic transglycosylase (murein4p3p) (periplasm) | two linked disacharide tetrapeptide and tripeptide murein units (uncrosslinked, middle of chain) => N-Acetyl-D-glucosamine(anhydrous)N-Acetylmuramyl-tripeptide + N-Acetyl-D-glucosamine(anhydrous)N-Acetylmuramyl-tetrapeptide | periplasm | - | Y75_p1165 or Y75_p2511 or Y75_p2893 or Y75_p4276 or Y75_p2750 or Y75_p2639 | -
AGM3PApp: N-Acetyl-D-glucosamine(anhydrous)N-Acetylmuramyl-tripeptide amidase (periplasm) | N-Acetyl-D-glucosamine(anhydrous)N-Acetylmuramyl-tripeptide + H2O => L-alanine-D-glutamate-meso-2,6-diaminoheptanedioate + N-Acetyl-D-glucosamine(anhydrous)N-Acetylmuramic acid | periplasm | - | Y75_p2396 or Y75_p2751 or Y75_p4055 | -
3PEPTabcpp: tripeptide (LalaDgluMdap) transport via ABC system (periplasm) | L-alanine-D-glutamate-meso-2,6-diaminoheptanedioate [periplasm] + ATP [cytosol] + H2O [cytosol] => L-alanine-D-glutamate-meso-2,6-diaminoheptanedioate [cytosol] + ADP [cytosol] + H+ [cytosol] + Phosphate [cytosol] | several | - | Y75_p1306 and Y75_p1218 and Y75_p1219 and Y75_p1220 and Y75_p1221 | -
LADGMDH: L-alanyl-gamma-D-glutamyl-meso-diaminopimelate hydrolase | L-alanine-D-glutamate-meso-2,6-diaminoheptanedioate + H2O => meso-2,6-Diaminoheptanedioate + L-alanine-D-glutamate | cytosol | - | Y75_p1302 | -
ALAGLUE: L-alanyl-gamma-glutamate epimerase | L-alanine-D-glutamate <=> L-alanine-L-glutamate | cytosol | 5.1.1.20 | Y75_p1301 | -
LALGP: L-alanyl-gamma-L-glutamate peptidase | L-alanine-L-glutamate + H2O => L-Alanine + L-Glutamate | cytosol | 3.4.13.18 | Y75_p0228 | -
UM3PL: UDP-N-acetylmuramate:L-alanyl-gamma-D-glutamyl-meso-diaminopimelate ligase | L-alanine-D-glutamate-meso-2,6-diaminoheptanedioate + ATP + UDP-N-acetylmuramate => ADP + H+ + Phosphate + UDP-N-acetylmuramoyl-L-alanyl-D-gamma-glutamyl-meso-2,6-diaminopimelate | cytosol | - | Y75_p4118 | -
AGMt2pp: GlcNAc-anhMurNAc transport in via proton symport (periplasm) | N-Acetyl-D-glucosamine(anhydrous)N-Acetylmuramic acid [periplasm] + H+ [periplasm] => N-Acetyl-D-glucosamine(anhydrous)N-Acetylmuramic acid [cytosol] + H+ [cytosol] | several | - | Y75_p0421 | -
AGMH: N-Acetyl-D-glucosamine(anhydrous)N-Acetylmuramyl beta -1,4-N-acetylglucosaminidase | N-Acetyl-D-glucosamine(anhydrous)N-Acetylmuramic acid + H2O => N-Acetyl-D-glucosamine + 1,6-anhydrous-N-Acetylmuramate | cytosol | - | Y75_p1077 | -
ACGAMK: N-acetylglucosamine kinase | N-Acetyl-D-glucosamine + ATP => N-Acetyl-D-glucosamine 6-phosphate + ADP + H+ | cytosol | 2.7.1.59 | Y75_p1089 | -
ANHMK: 1,6-anhydrous-N-Acetylmuramate kinase | 1,6-anhydrous-N-Acetylmuramate + ATP + H2O => N-acetylmuramate 6-phosphate + ADP + H+ | cytosol | - | Y75_p1617 | -
AGM3Pt2pp: GlcNAc-anhMurNAc tripeptide transport in via proton symport (periplasm) | N-Acetyl-D-glucosamine(anhydrous)N-Acetylmuramyl-tripeptide [periplasm] + H+ [periplasm] => N-Acetyl-D-glucosamine(anhydrous)N-Acetylmuramyl-tripeptide [cytosol] + H+ [cytosol] | several | - | Y75_p0421 | -
AGM3PA: N-Acetyl-D-glucosamine(anhydrous)N-Acetylmuramyl-tripeptide amidase | N-Acetyl-D-glucosamine(anhydrous)N-Acetylmuramyl-tripeptide + H2O => L-alanine-D-glutamate-meso-2,6-diaminoheptanedioate + N-Acetyl-D-glucosamine(anhydrous)N-Acetylmuramic acid | cytosol | - | Y75_p0107 | -
AGM3PH: N-Acetyl-D-glucosamine(anhydrous)N-Acetylmuramyl-tripeptide beta -1,4-N-acetylglucosaminidase | N-Acetyl-D-glucosamine(anhydrous)N-Acetylmuramyl-tripeptide + H2O => N-Acetyl-D-glucosamine + 1,6-anhydrous-N-Acetylmuramyl-tripeptide | cytosol | - | Y75_p1077 | -
AM3PA: anhydrous-N-Acetylmuramyl-tripeptide amidase | 1,6-anhydrous-N-Acetylmuramyl-tripeptide + H2O => L-alanine-D-glutamate-meso-2,6-diaminoheptanedioate + 1,6-anhydrous-N-Acetylmuramate | cytosol | - | Y75_p0107 | -
AGM4PApp: N-Acetyl-D-glucosamine(anhydrous)N-Acetylmuramyl-tetrapeptide amidase (periplasm) | N-Acetyl-D-glucosamine(anhydrous)N-Acetylmuramyl-tetrapeptide + H2O => L-alanine-D-glutamate-meso-2,6-diaminoheptanedioate-D-alanine + N-Acetyl-D-glucosamine(anhydrous)N-Acetylmuramic acid | periplasm | - | Y75_p2396 or Y75_p2751 or Y75_p4055 | -
4PCPpp: tetrapeptide L,D-carboxypeptidase (periplasm) | L-alanine-D-glutamate-meso-2,6-diaminoheptanedioate-D-alanine + H2O => L-alanine-D-glutamate-meso-2,6-diaminoheptanedioate + D-Alanine | periplasm | - | - | -
4PEPTabcpp: tetrapeptide (LalaDgluMdapDala) transport via ABC system (periplasm) | L-alanine-D-glutamate-meso-2,6-diaminoheptanedioate-D-alanine [periplasm] + ATP [cytosol] + H2O [cytosol] => L-alanine-D-glutamate-meso-2,6-diaminoheptanedioate-D-alanine [cytosol] + ADP [cytosol] + H+ [cytosol] + Phosphate [cytosol] | several | - | Y75_p1217 and Y75_p1218 and Y75_p1219 and Y75_p1220 and Y75_p1221 | -
4PCP: tetrapeptide L,D-carboxypeptidase | L-alanine-D-glutamate-meso-2,6-diaminoheptanedioate-D-alanine + H2O => L-alanine-D-glutamate-meso-2,6-diaminoheptanedioate + D-Alanine | cytosol | - | Y75_p1164 | -
UM4PL: UDP-N-acetylmuramate:L-alanyl-gamma-D-glutamyl-meso-diaminopimelate-D-alanine ligase | L-alanine-D-glutamate-meso-2,6-diaminoheptanedioate-D-alanine + ATP + UDP-N-acetylmuramate => ADP + H+ + Phosphate + UDP-N-acetylmuramoyl-L-alanyl-D-gamma-glutamyl-meso-2,6-diaminopimelate-D-alanine | cytosol | - | Y75_p4118 | -
UM4PCP: UDP-N-acetylmuramoyl-L-alanyl-D-gamma-glutamyl-meso-2,6-diaminopimelate-D-alanine L,D-carboxypeptidase | H2O + UDP-N-acetylmuramoyl-L-alanyl-D-gamma-glutamyl-meso-2,6-diaminopimelate-D-alanine => D-Alanine + UDP-N-acetylmuramoyl-L-alanyl-D-gamma-glutamyl-meso-2,6-diaminopimelate | cytosol | - | Y75_p1164 | -
AGM4PCPpp: N-Acetyl-D-glucosamine(anhydrous)N-Acetylmuramyl-tetrapeptide L,D-carboxypeptidase (periplasmic) | N-Acetyl-D-glucosamine(anhydrous)N-Acetylmuramyl-tetrapeptide + H2O => D-Alanine + N-Acetyl-D-glucosamine(anhydrous)N-Acetylmuramyl-tripeptide | periplasm | - | - | -
AGM4Pt2pp: GlcNAc-anhMurNAc tetrapeptide transport in via proton symport (periplasm) | N-Acetyl-D-glucosamine(anhydrous)N-Acetylmuramyl-tetrapeptide [periplasm] + H+ [periplasm] => N-Acetyl-D-glucosamine(anhydrous)N-Acetylmuramyl-tetrapeptide [cytosol] + H+ [cytosol] | several | - | Y75_p0421 | -
AGM4PA: N-Acetyl-D-glucosamine(anhydrous)N-Acetylmuramyl-tetrapeptide amidase | N-Acetyl-D-glucosamine(anhydrous)N-Acetylmuramyl-tetrapeptide + H2O => L-alanine-D-glutamate-meso-2,6-diaminoheptanedioate-D-alanine + N-Acetyl-D-glucosamine(anhydrous)N-Acetylmuramic acid | cytosol | - | Y75_p0107 | -
AGM4PCP: N-Acetyl-D-glucosamine(anhydrous)N-Acetylmuramyl-tetrapeptide L,D-carboxypeptidase | N-Acetyl-D-glucosamine(anhydrous)N-Acetylmuramyl-tetrapeptide + H2O => D-Alanine + N-Acetyl-D-glucosamine(anhydrous)N-Acetylmuramyl-tripeptide | cytosol | - | Y75_p1164 | -
AGM4PH: N-Acetyl-D-glucosamine(anhydrous)N-Acetylmuramyl-tetrapeptide beta -1,4-N-acetylglucosaminidase | N-Acetyl-D-glucosamine(anhydrous)N-Acetylmuramyl-tetrapeptide + H2O => N-Acetyl-D-glucosamine + 1,6-anhydrous-N-Acetylmuramyl-tetrapeptide | cytosol | - | Y75_p1077 | -
AM4PA: anhydrous-N-Acetylmuramyl-tetrapeptide amidase | 1,6-anhydrous-N-Acetylmuramyl-tetrapeptide + H2O => L-alanine-D-glutamate-meso-2,6-diaminoheptanedioate-D-alanine + 1,6-anhydrous-N-Acetylmuramate | cytosol | - | Y75_p0107 | -
AM4PCP: anhydrous-N-Acetylmuramyl-tetrapeptide L,D-carboxypeptidase | 1,6-anhydrous-N-Acetylmuramyl-tetrapeptide + H2O => D-Alanine + 1,6-anhydrous-N-Acetylmuramyl-tripeptide | cytosol | - | Y75_p1164 | -
MDDEP3pp: murein D,D-endopeptidase (murein5px4p) (periplasm) | H2O + two disacharide linked murein units, pentapeptide crosslinked tetrapeptide (A2pm->D-ala) (middle of chain) => two linked disacharide pentapeptide and tetrapeptide murein units (uncrosslinked, middle of chain) | periplasm | - | Y75_p3102 or Y75_p2294 or Y75_p2096 | -
MDDEP4pp: murein D,D-endopeptidase (murein4px4px4p) (periplasm) | H2O + three disacharide linked murein units (tetrapeptide crosslinked tetrapeptide (A2pm->D-ala) & tetrapeptide corsslinked tetrapeptide (A2pm->D-ala)) (middle of chain) => three disacharide linked murein units (tetrapeptide crosslinked tetrapeptide (A2pm->D-ala), one uncrosslinked tetrapaptide) (middle of chain) | periplasm | - | Y75_p3102 or Y75_p2294 or Y75_p2096 | -
MLTGY4pp: murein lytic transglycosylase (murein4px4p4p) (periplasm) | three disacharide linked murein units (tetrapeptide crosslinked tetrapeptide (A2pm->D-ala), one uncrosslinked tetrapaptide) (middle of chain) => N-Acetyl-D-glucosamine(anhydrous)N-Acetylmuramyl-tetrapeptide + two disacharide linked murein units, tetrapeptide corsslinked tetrapeptide (A2pm->D-ala) (middle of chain) | periplasm | - | Y75_p2639 or Y75_p1165 or Y75_p2893 or Y75_p2511 or Y75_p4276 or Y75_p2750 | -
MDDEP1pp: murein D,D-endopeptidase (murein4px4p) (periplasm) | H2O + two disacharide linked murein units, tetrapeptide corsslinked tetrapeptide (A2pm->D-ala) (middle of chain) => two linked disacharide tetrapeptide murein units (uncrosslinked, middle of chain) | periplasm | - | Y75_p3102 or Y75_p2294 or Y75_p2096 | -
MLTGY1pp: murein lytic transglycosylase (murein4p4p) (periplasm) | two linked disacharide tetrapeptide murein units (uncrosslinked, middle of chain) => 2 N-Acetyl-D-glucosamine(anhydrous)N-Acetylmuramyl-tetrapeptide | periplasm | - | Y75_p2511 or Y75_p2893 or Y75_p4276 or Y75_p2750 or Y75_p2639 or Y75_p1165 | -
MLDEP1pp: murein L,D-endopeptidase (murein3px3p) (periplasm) | H2O + two disacharide linked murein units, tripeptide crosslinked tripeptide (A2pm->A2pm) (middle of chain) => two linked disacharide tripeptide murein units (uncrosslinked, middle of chain) | periplasm | - | - | -
MLTGY3pp: murein lytic transglycosylase (murein3p3p) (periplasm) | two linked disacharide tripeptide murein units (uncrosslinked, middle of chain) => 2 N-Acetyl-D-glucosamine(anhydrous)N-Acetylmuramyl-tripeptide | periplasm | - | Y75_p1165 or Y75_p2893 or Y75_p2511 or Y75_p4276 or Y75_p2750 or Y75_p2639 | -
MLDEP2pp: murein L,D-endopeptidase (murein5px3p) (periplasm) | H2O + two disacharide linked murein units, pentapeptide corsslinked tripeptide (A2pm->A2pm) (middle of chain) => two linked disacharide pentapeptide and tripeptide murein units (uncrosslinked, middle of chain) | periplasm | - | - | -